De Novo Triacylglycerol Biosynthesis TG(24:0/20:3(8Z,11Z,14Z)/18:4(6Z,9Z,12Z,15Z)) (SMP0037027, PW037929)

Organism: Homo sapiens
Category: Metabolic

Description
A triglyceride (TG, triacylglycerol, TAG, or triacylglyceride) is an ester derived from glycerol and three fatty acids. Triglycerides are the main constituents of body fat in humans and other animals, as well as vegetable fat. They are also present in the blood to enable the bidirectional transference of adipose fat and blood glucose from the liver, and are a major component of human skin oils. (Wikipedia) De novo biosynthesis of triglycerides is also known as the phosphatidic acid pathway, and it is mainly associated with the liver and adipose tissue. All membrane-localized enzymes are coloured dark green in the image. First, dihydroxyacetone phosphate (or glycerone phosphate) from glycolysis is used by the cytosolic enzyme glycerol-3-phosphate dehydrogenase [NAD(+)] to synthesize sn-glycerol 3-phosphate. Second, the mitochondrial outer membrane enzyme glycerol-3-phosphate acyltransferase esterifies an acyl-group to the sn-1 position of sn-glycerol 3-phosphate to form 1-acyl-sn-glycerol 3-phosphate (lysophosphatidic acid or LPA). The next three steps are localized to the endoplasmic reticulum membrane. The enzyme 1-acyl-sn-glycerol-3-phosphate acyltransferase converts LPA into phosphatidic acid (1,2-diacyl-sn-glycerol 3-phosphate) by esterifying an acyl-group to the sn-2 position of the glycerol backbone. Next, magnesium-dependent phosphatidate phosphatase catalyzes the conversion of phosphatidic acid into diacylglycerol. Last, the enzyme diacylglycerol O-acyltransferase synthesizes triacylglycerol from diacylglycerol and a fatty acyl-CoA.

Reactions
1. NADH + Dihydroxyacetone phosphate + Hydrogen Ion => NAD + Glycerol 3-phosphate; catalyst: Glycerol-3-phosphate dehydrogenase [NAD(+)], cytoplasmic (GPD1)
2. Tetracosanoyl-CoA + Glycerol 3-phosphate => Coenzyme A + LPA(24:0/0:0); catalyst: Glycerol-3-phosphate acyltransferase 1, mitochondrial (GPAM)
3. Dihomo-gamma-Linolenoyl-CoA + LPA(24:0/0:0) => Coenzyme A + PA(24:0/20:3(8Z,11Z,14Z)); catalyst: 1-acyl-sn-glycerol-3-phosphate acyltransferase alpha (AGPAT1)
4. Water + PA(24:0/20:3(8Z,11Z,14Z)) => DG(24:0/20:3(8Z,11Z,14Z)/0:0) + Phosphate; catalyst: Phosphatidate phosphatase LPIN1 (LPIN1)
5. DG(24:0/20:3(8Z,11Z,14Z)/0:0) + Stearidonoyl-CoA => Coenzyme A + TG(24:0/20:3(8Z,11Z,14Z)/18:4(6Z,9Z,12Z,15Z)); catalyst: Diacylglycerol O-acyltransferase 1 (DGAT1)

Linked pathways
Glycolysis via Dihydroxyacetone phosphate

Proteins
Glycerol-3-phosphate acyltransferase 1, mitochondrial (GPAM, Q9HCL2); Glycerol-3-phosphate dehydrogenase [NAD(+)], cytoplasmic (GPD1, P21695); 1-acyl-sn-glycerol-3-phosphate acyltransferase alpha (AGPAT1, Q99943); Diacylglycerol O-acyltransferase 1 (DGAT1, O75907); Phosphatidate phosphatase LPIN1 (LPIN1, Q14693)

Metabolites
Coenzyme A; DG(24:0/20:3(8Z,11Z,14Z)/0:0); Dihomo-gamma-Linolenoyl-CoA; Dihydroxyacetone phosphate; Glycerol 3-phosphate; Hydrogen Ion; LPA(24:0/0:0); NAD; NADH; PA(24:0/20:3(8Z,11Z,14Z)); Phosphate; Stearidonoyl-CoA; TG(24:0/20:3(8Z,11Z,14Z)/18:4(6Z,9Z,12Z,15Z)); Tetracosanoyl-CoA; Water

References
PMID 18238778, PMID 21873652, PMID 16214399, PMID 8944226, PMID 24549054, PMID 7772607, PMID 14702039, PMID 17974005